One subsystem of AGORA2 Streptococcus agalactiae GB00904, a genome-scale metabolic model of Streptococcus agalactiae GB00904, version 2.01: 16 reactions and 12 genes.

reaction | equation | compartment | EC | gene rule | PMID
S-Adenosyl-L-methionine:zymosterol C-methyltransferase | S-Adenosyl-L-methionine + zymosterol <=> S-Adenosyl-L-homocysteine + Fecosterol + H+ | cytosol | - | QOR44_RS06450 or SAG0354_RS113005 | -
S-Adenosyl-L-methionine: Cycloartenol Methyltransferase | S-Adenosyl-L-methionine + Cycloartenol <=> 24-Methylenecycloartanol + S-Adenosyl-L-homocysteine + H+ | cytosol | - | SAG0354_RS113005 or QOR44_RS06450 | -
S-Adenosyl-L-methionine:5,7,4-trihydroxyflavone 4-O-methyltransferase | S-Adenosyl-L-methionine + Apigenin <=> Acacetin + S-Adenosyl-L-homocysteine + H+ | cytosol | - | WP_000244923.1 or SAG0354_RS117450 | -
hydroxycinnamoyl-CoA:anthocyanidin 3,5-diglucoside 5-O-glucoside-6-O-hydroxycinnamoyltransferase | Caffeoyl-CoA + Pelargonidin 3,5-di-beta-D-glucoside <=> CoA + H+ + Pelargonidin 3-glucoside 5-caffeoylglucoside | cytosol | - | SAG0354_RS116505 | -
hydroxycinnamoyl-CoA:anthocyanidin 3,5-diglucoside 5-O-glucoside-6-O-hydroxycinnamoyltransferase | Caffeoyl-CoA + Delphinidin 3,5-diglucoside <=> CoA + Delphinidin 3-glucoside 5-caffoyl-glucoside + H+ | cytosol | - | SAG0354_RS116505 | -
hydroxycinnamoyl-CoA:anthocyanidin 3,5-diglucoside 5-O-glucoside-6-O-hydroxycinnamoyltransferase | 4-coumaroyl-CoA(4-) + Pelargonidin 3,5-di-beta-D-glucoside <=> Pelargonidin 3-O-beta-D-glucoside 5-O-(6-coumaroyl-beta-D-glucoside) + CoA | cytosol | - | SAG0354_RS116505 | -
hydroxycinnamoyl-CoA:anthocyanidin 3,5-diglucoside 5-O-glucoside-6-O-hydroxycinnamoyltransferase | 4-coumaroyl-CoA(4-) + Delphinidin 3,5-diglucoside <=> Delphinidin 3-O-beta-D-glucoside 5-O-(6-coumaroyl-beta-D-glucoside) + CoA | cytosol | - | SAG0354_RS116505 | -
hydroxycinnamoyl-CoA:anthocyanidin 3,5-diglucoside 5-O-glucoside-6-O-hydroxycinnamoyltransferase | Caffeoyl-CoA + Cyanin <=> Cyanidin 3-glucoside 5-caffeoylglucoside + CoA + H+ | cytosol | - | SAG0354_RS116505 | -
hydroxycinnamoyl-CoA:anthocyanidin 3,5-diglucoside 5-O-glucoside-6-O-hydroxycinnamoyltransferase | 4-coumaroyl-CoA(4-) + Cyanin <=> Cyanidin 3-O-beta-D-glucoside 5-O-(6-coumaroyl-beta-D-glucoside) + CoA | cytosol | - | SAG0354_RS116505 | -
(R)-mandelate:NAD+ 2-oxidoreductase | NAD+ + (R)-Mandelate <=> Benzoylformate + H+ + NADH | cytosol | - | WP_000542446.1 or SAG0354_RS116895 | -
(R)-(+)-Citronellal:NAD+ Oxidoreductase | H2O + NAD+ + (R)-(+)-Citronellal <=> Citronellate + 2 H+ + NADH | cytosol | - | SAG0354_RS116895 or WP_000542446.1 | -
(S)-(-)-Citronellal:NAD+ Oxidoreductase | H2O + NAD+ + (S)-3,7-Dimethyloct-6-enal <=> Citronellate + 2 H+ + NADH | cytosol | - | WP_000542446.1 or SAG0354_RS116895 | -
thiomorpholine-3-carboxylate:NADP+ 5,6-oxidoreductase | NADP+ + Thiomorpholine 3-carboxylate <=> 3,4-Dehydrothiomorpholine-3-carboxylate + H+ + NADPH | cytosol | - | WP_000766631.1 or QOR44_RS05410 | -
thiomorpholine-3-carboxylate:NAD+ 5,6-oxidoreductase | NAD+ + Thiomorpholine 3-carboxylate <=> 3,4-Dehydrothiomorpholine-3-carboxylate + H+ + NADH | cytosol | - | WP_000766631.1 or QOR44_RS05410 | -
violaxanthin-neoxanthin isomerase (epoxide-opening) | Violaxanthin <=> Neoxanthin | cytosol | - | WP_000675284.1 or WP_000049272.1 or SAG0354_RS112285 | -
violaxanthin-neoxanthin isomerase (epoxide-opening) | 9-cis-Neoxanthin <=> 9-cis-Violaxanthin | cytosol | - | WP_000675284.1 or WP_000049272.1 or SAG0354_RS112285 | -

Genes: QOR44_RS06450, SAG0354_RS113005, SAG0354_RS116505, WP_000542446.1, SAG0354_RS116895, WP_000244923.1, SAG0354_RS117450, WP_000766631.1, QOR44_RS05410, WP_000675284.1, WP_000049272.1, SAG0354_RS112285

Subsystem: Flavonoid, isoflavonoid, and polyphenol metabolism